Limosilactobacillus_frumenti_MAG_01_testmultiplegenomes (TheMEMOLab/SalmonMicrobialGenomeAtlas_SMGA): Ubiquinone and other terpenoid-quinone biosynthesis
Organism: Limosilactobacillus frumenti
12 reactions and 6 genes.
The model file names no subsystems; reactions are grouped by the subsystem or pathway that their identifiers have in BiGG, VMH, KEGG or MetaCyc, so a group may be only a fragment of its pathway.

1. L tyrosine 2 oxoglutarate aminotransferase (R_rxn00527), EC 2.6.1.1, 2.6.1.5, 2.6.1.57
   2-Oxoglutarate + L-Tyrosine ⇌ L-Glutamate + 3-(4-Hydroxyphenyl)pyruvate  (cytosol)
   Genes: Limosilactobacillus_frumenti_MAG_01__testmultiplegenomes.RAST.CDS.1468 or Limosilactobacillus_frumenti_MAG_01__testmultiplegenomes.RAST.CDS.721 or Limosilactobacillus_frumenti_MAG_01__testmultiplegenomes.RAST.CDS.1473 or Limosilactobacillus_frumenti_MAG_01__testmultiplegenomes.RAST.CDS.675

2. chorismate hydroxymutase (R_rxn01258), EC 5.4.4.2, 5.4.99.6
   Chorismate → Isochorismate  (cytosol)
   Genes: unknown gene

3. 1R 6R 6 hydroxy 2 succinylcyclohexa 2 4 diene 1 carboxylate hydrolyase 2 succinylbenzoate forming (R_rxn02832), EC 4.2.1.113
   2-Succinyl-6-hydroxy-2,4-cyclohexadiene-1-carboxylate → H2O + O-Succinylbenzoate  (cytosol)
   Genes: unknown gene

4. O Succinylbenzoate CoA ligase AMP forming (R_rxn02831), EC 6.2.1.26
   ATP + CoA + O-Succinylbenzoate → H+ + Diphosphate + AMP + O-Succinylbenzoyl-CoA  (cytosol)
   Genes: unknown gene

5. all trans octaprenyl diphosphate 4 hydroxybenzoate 3 octaprenyltransferase (R_rxn03893), EC 2.5.1.-, 2.5.1.39
   4-Hydroxybenzoate + All-trans-Octaprenyl diphosphate → H+ + Diphosphate + 3-Octaprenyl-4-hydroxybenzoate  (cytosol)
   Genes: unknown gene

6. 3 octaprenyl 4 hydroxybenzoate carboxy lyase (R_rxn03393), EC 4.1.1.-
   H+ + 3-Octaprenyl-4-hydroxybenzoate → CO2 + 2-Octaprenylphenol  (cytosol)
   Genes: unknown gene

7. R04987 (R_rxn03394), EC 1.14.13.-
   H+ + O2 + NADPH + 2-Octaprenylphenol → H2O + NADP+ + 2-Octaprenyl-6-hydroxyphenol  (cytosol)
   Genes: Limosilactobacillus_frumenti_MAG_01__testmultiplegenomes.RAST.CDS.74

8. S adenosyl L methionine 3 all trans octaprenylbenzene 1 2 diol 2 O methyltransferase (R_rxn03395), EC 2.1.1.222
   S-Adenosyl-L-methionine + 2-Octaprenyl-6-hydroxyphenol → H+ + S-Adenosyl-L-homocysteine + 2-Octaprenyl-6-methoxyphenol  (cytosol)
   Genes: unknown gene

9. R04989 (R_rxn03396), EC 1.14.13.-
   O2 + NADPH + 2-Octaprenyl-6-methoxyphenol → H2O + H+ + NADP+ + 2-Octaprenyl-6-methoxy-1,4-benzoquinone  (cytosol)
   Genes: unknown gene

10. R_rxn03397, EC 2.1.1.201
   S-Adenosyl-L-methionine + 2-Octaprenyl-6-methoxy-1,4-benzoquinone → H+ + S-Adenosyl-L-homocysteine + 2-Octaprenyl-3-methyl-6-methoxy-1,4-benzoquinone  (cytosol)
   Genes: Limosilactobacillus_frumenti_MAG_01__testmultiplegenomes.RAST.CDS.91

11. 2 Octaprenyl 3 methyl 6 methoxy 1 4 benzoquinone NADPH2 oxygen oxidoreductase (R_rxn04139), EC 1.14.13.-
   H+ + O2 + NADPH + 2-Octaprenyl-3-methyl-6-methoxy-1,4-benzoquinone → H2O + NADP+ + ocmhmxbq  (cytosol)
   Genes: unknown gene

12. R05614 (R_rxn11946), EC 2.1.1.64
   S-Adenosyl-L-methionine + ocmhmxbq → H+ + S-Adenosyl-L-homocysteine + Ubiquinone-8  (cytosol)
   Genes: unknown gene

Genes: Limosilactobacillus_frumenti_MAG_01__testmultiplegenomes.RAST.CDS.1468, Limosilactobacillus_frumenti_MAG_01__testmultiplegenomes.RAST.CDS.721, Limosilactobacillus_frumenti_MAG_01__testmultiplegenomes.RAST.CDS.1473, Limosilactobacillus_frumenti_MAG_01__testmultiplegenomes.RAST.CDS.675, Limosilactobacillus_frumenti_MAG_01__testmultiplegenomes.RAST.CDS.74, Limosilactobacillus_frumenti_MAG_01__testmultiplegenomes.RAST.CDS.91